One subsystem of GCA_003479805.1 (dienerlab/2026_strain_course), a genome-scale metabolic model of an organism or community that the file does not name: 3 reactions and 1 gene.

1. L-Leucine:2-oxoglutarate aminotransferase, EC 2.6.1.42
   2-Oxoglutarate + L-Leucine <=> L-Glutamate + 4MOP  (cytosol)
   Genes: QUHV01000001_1_34

2. L-Valine:2-oxoglutarate aminotransferase, EC 2.6.1.42
   2-Oxoglutarate + L-Valine <=> L-Glutamate + 3-Methyl-2-oxobutanoate  (cytosol)
   Genes: QUHV01000001_1_34

3. L-Isoleucine:2-oxoglutarate aminotransferase, EC 2.6.1.42
   2-Oxoglutarate + L-Isoleucine <=> L-Glutamate + 3MOP  (cytosol)
   Genes: QUHV01000001_1_34

Subsystem: L-alanine biosynthesis I